Pathway: Metabolic pathways - Lactococcus petauri (part 1 of 4)
KEGG pathway lpet01100
Organism: Lactococcus petauri (Prokaryotes > Bacteria > Bacilli > Lactococcus)
Genes are placed on KEGG's reference pathway by orthology. The organism may not use every step.
Only part of this genome's gene assignments is listed here.
Class: Pathway map

Fatty acid biosynthesis, elongation (module M00083, complete in this genome):
1) Acetyl-[acyl-carrier protein] + Malonyl-[acyl-carrier protein] <=> Acetoacetyl-[acp]. Acetyl-[acyl-carrier protein] + Malonyl-[acyl-carrier protein] <=> Acetoacetyl-[acp] + CO2 + Acyl-carrier protein (R04355, EC 2.3.1.179). Catalysed by 3-oxoacyl-[acyl-carrier-protein] synthase II: fabF (lgb_00523).
2) Acetoacetyl-[acp] <=> (3R)-3-Hydroxybutanoyl-[acyl-carrier protein]. (3R)-3-Hydroxybutanoyl-[acyl-carrier protein] + NADP+ <=> Acetoacetyl-[acp] + NADPH + H+ (R04533, EC 1.1.1.100). Catalysed by 3-oxoacyl-[acyl-carrier protein] reductase: fabG_1 (lgb_00522), bacC (lgb_00536), fabG_2 (lgb_01254).
3) (3R)-3-Hydroxybutanoyl-[acyl-carrier protein] <=> But-2-enoyl-[acyl-carrier protein]. (3R)-3-Hydroxybutanoyl-[acyl-carrier protein] <=> But-2-enoyl-[acyl-carrier protein] + H2O (R04428, EC 4.2.1.59). Catalysed by 3-hydroxyacyl-[acyl-carrier-protein] dehydratase: fabZ_1 (lgb_00525), fabZ_2 (lgb_01640).
4) But-2-enoyl-[acyl-carrier protein] <=> Butyryl-[acp]. Butyryl-[acp] + NAD+ <=> But-2-enoyl-[acyl-carrier protein] + NADH + H+ (R04429, EC 1.3.1.9). Catalysed by enoyl-[acyl-carrier protein] reductase I: fabI (lgb_01638). Alternatively: Butyryl-[acp] + NADP+ <=> But-2-enoyl-[acyl-carrier protein] + NADPH + H+ (R04430, EC 1.3.1.10). Catalysed by enoyl-[acyl-carrier protein] reductase I: fabI.
5) Butyryl-[acp] + Malonyl-[acyl-carrier protein] <=> 3-Oxohexanoyl-[acp]. Butyryl-[acp] + Malonyl-[acyl-carrier protein] <=> 3-Oxohexanoyl-[acp] + CO2 + Acyl-carrier protein (R04952, EC 2.3.1.179). Catalysed by 3-oxoacyl-[acyl-carrier-protein] synthase II: fabF.
6) 3-Oxohexanoyl-[acp] <=> (3R)-3-Hydroxyhexanoyl-[acyl-carrier protein]. (3R)-3-Hydroxyhexanoyl-[acyl-carrier protein] + NADP+ <=> 3-Oxohexanoyl-[acp] + NADPH + H+ (R04953, EC 1.1.1.100). Catalysed by 3-oxoacyl-[acyl-carrier protein] reductase: fabG_1, bacC, fabG_2.
7) (3R)-3-Hydroxyhexanoyl-[acyl-carrier protein] <=> trans-Hex-2-enoyl-[acp]. (3R)-3-Hydroxyhexanoyl-[acyl-carrier protein] <=> trans-Hex-2-enoyl-[acp] + H2O (R04954, EC 4.2.1.59). Catalysed by 3-hydroxyacyl-[acyl-carrier-protein] dehydratase: fabZ_1, fabZ_2.
8) trans-Hex-2-enoyl-[acp] <=> Hexanoyl-[acp]. Hexanoyl-[acp] + NAD+ <=> trans-Hex-2-enoyl-[acp] + NADH + H+ (R04955, EC 1.3.1.9). Catalysed by enoyl-[acyl-carrier protein] reductase I: fabI. Alternatively: Hexanoyl-[acp] + NADP+ <=> trans-Hex-2-enoyl-[acp] + NADPH + H+ (R04956, EC 1.3.1.10). Catalysed by enoyl-[acyl-carrier protein] reductase I: fabI.
9) Hexanoyl-[acp] + Malonyl-[acyl-carrier protein] <=> 3-Oxooctanoyl-[acp]. Hexanoyl-[acp] + Malonyl-[acyl-carrier protein] <=> 3-Oxooctanoyl-[acp] + CO2 + Acyl-carrier protein (R04957, EC 2.3.1.179). Catalysed by 3-oxoacyl-[acyl-carrier-protein] synthase II: fabF.
10) 3-Oxooctanoyl-[acp] <=> (3R)-3-Hydroxyoctanoyl-[acyl-carrier protein]. (3R)-3-Hydroxyoctanoyl-[acyl-carrier protein] + NADP+ <=> 3-Oxooctanoyl-[acp] + NADPH + H+ (R04536, EC 1.1.1.100). Catalysed by 3-oxoacyl-[acyl-carrier protein] reductase: fabG_1, bacC, fabG_2.
11) (3R)-3-Hydroxyoctanoyl-[acyl-carrier protein] <=> trans-Oct-2-enoyl-[acp]. (3R)-3-Hydroxyoctanoyl-[acyl-carrier protein] <=> trans-Oct-2-enoyl-[acp] + H2O (R04537, EC 4.2.1.59). Catalysed by 3-hydroxyacyl-[acyl-carrier-protein] dehydratase: fabZ_1, fabZ_2.
12) trans-Oct-2-enoyl-[acp] <=> Octanoyl-[acp]. Octanoyl-[acp] + NAD+ <=> trans-Oct-2-enoyl-[acp] + NADH + H+ (R04958, EC 1.3.1.9). Catalysed by enoyl-[acyl-carrier protein] reductase I: fabI. Alternatively: Octanoyl-[acp] + NADP+ <=> trans-Oct-2-enoyl-[acp] + NADPH + H+ (R04959, EC 1.3.1.10). Catalysed by enoyl-[acyl-carrier protein] reductase I: fabI.
13) Octanoyl-[acp] + Malonyl-[acyl-carrier protein] <=> 3-Oxodecanoyl-[acp]. Octanoyl-[acp] + Malonyl-[acyl-carrier protein] <=> 3-Oxodecanoyl-[acp] + CO2 + Acyl-carrier protein (R04960, EC 2.3.1.179). Catalysed by 3-oxoacyl-[acyl-carrier-protein] synthase II: fabF.
14) 3-Oxodecanoyl-[acp] <=> (3R)-3-Hydroxydecanoyl-[acyl-carrier protein]. (3R)-3-Hydroxydecanoyl-[acyl-carrier protein] + NADP+ <=> 3-Oxodecanoyl-[acp] + NADPH (R04534, EC 1.1.1.100). Catalysed by 3-oxoacyl-[acyl-carrier protein] reductase: fabG_1, bacC, fabG_2.
15) (3R)-3-Hydroxydecanoyl-[acyl-carrier protein] <=> trans-Dec-2-enoyl-[acp]. (3R)-3-Hydroxydecanoyl-[acyl-carrier protein] <=> trans-Dec-2-enoyl-[acp] + H2O (R04535, EC 4.2.1.59). Catalysed by 3-hydroxyacyl-[acyl-carrier-protein] dehydratase: fabZ_1, fabZ_2.
16) trans-Dec-2-enoyl-[acp] <=> Decanoyl-[acp]. Decanoyl-[acp] + NAD+ <=> trans-Dec-2-enoyl-[acp] + NADH + H+ (R04961, EC 1.3.1.9). Catalysed by enoyl-[acyl-carrier protein] reductase I: fabI. Alternatively: Decanoyl-[acp] + NADP+ <=> trans-Dec-2-enoyl-[acp] + NADPH + H+ (R04962, EC 1.3.1.10). Catalysed by enoyl-[acyl-carrier protein] reductase I: fabI.
17) Decanoyl-[acp] + Malonyl-[acyl-carrier protein] <=> 3-Oxododecanoyl-[acp]. Decanoyl-[acp] + Malonyl-[acyl-carrier protein] <=> 3-Oxododecanoyl-[acp] + CO2 + Acyl-carrier protein (R04963, EC 2.3.1.179). Catalysed by 3-oxoacyl-[acyl-carrier-protein] synthase II: fabF.
18) 3-Oxododecanoyl-[acp] <=> (3R)-3-Hydroxydodecanoyl-[acyl-carrier protein]. (3R)-3-Hydroxydodecanoyl-[acyl-carrier protein] + NADP+ <=> 3-Oxododecanoyl-[acp] + NADPH + H+ (R04964, EC 1.1.1.100). Catalysed by 3-oxoacyl-[acyl-carrier protein] reductase: fabG_1, bacC, fabG_2.
19) (3R)-3-Hydroxydodecanoyl-[acyl-carrier protein] <=> trans-Dodec-2-enoyl-[acp]. (3R)-3-Hydroxydodecanoyl-[acyl-carrier protein] <=> trans-Dodec-2-enoyl-[acp] + H2O (R04965, EC 4.2.1.59). Catalysed by 3-hydroxyacyl-[acyl-carrier-protein] dehydratase: fabZ_1, fabZ_2.
20) trans-Dodec-2-enoyl-[acp] <=> Dodecanoyl-[acyl-carrier protein]. Dodecanoyl-[acyl-carrier protein] + NAD+ <=> trans-Dodec-2-enoyl-[acp] + NADH + H+ (R04724, EC 1.3.1.9). Catalysed by enoyl-[acyl-carrier protein] reductase I: fabI. Alternatively: Dodecanoyl-[acyl-carrier protein] + NADP+ <=> trans-Dodec-2-enoyl-[acp] + NADPH + H+ (R04725, EC 1.3.1.10). Catalysed by enoyl-[acyl-carrier protein] reductase I: fabI.
21) Dodecanoyl-[acyl-carrier protein] + Malonyl-[acyl-carrier protein] <=> 3-Oxotetradecanoyl-[acp]. Dodecanoyl-[acyl-carrier protein] + Malonyl-[acyl-carrier protein] <=> 3-Oxotetradecanoyl-[acp] + CO2 + Acyl-carrier protein (R04726, EC 2.3.1.179). Catalysed by 3-oxoacyl-[acyl-carrier-protein] synthase II: fabF.
22) 3-Oxotetradecanoyl-[acp] <=> (3R)-3-Hydroxytetradecanoyl-[acyl-carrier protein]. (3R)-3-Hydroxytetradecanoyl-[acyl-carrier protein] + NADP+ <=> 3-Oxotetradecanoyl-[acp] + NADPH + H+ (R04566, EC 1.1.1.100). Catalysed by 3-oxoacyl-[acyl-carrier protein] reductase: fabG_1, bacC, fabG_2.
23) (3R)-3-Hydroxytetradecanoyl-[acyl-carrier protein] <=> trans-Tetradec-2-enoyl-[acp]. (3R)-3-Hydroxytetradecanoyl-[acyl-carrier protein] <=> trans-Tetradec-2-enoyl-[acp] + H2O (R04568, EC 4.2.1.59). Catalysed by 3-hydroxyacyl-[acyl-carrier-protein] dehydratase: fabZ_1, fabZ_2.
24) trans-Tetradec-2-enoyl-[acp] <=> Tetradecanoyl-[acp]. Tetradecanoyl-[acp] + NAD+ <=> trans-Tetradec-2-enoyl-[acp] + NADH + H+ (R04966, EC 1.3.1.9). Catalysed by enoyl-[acyl-carrier protein] reductase I: fabI. Alternatively: Tetradecanoyl-[acp] + NADP+ <=> trans-Tetradec-2-enoyl-[acp] + NADPH + H+ (R04967, EC 1.3.1.10). Catalysed by enoyl-[acyl-carrier protein] reductase I: fabI.
25) Tetradecanoyl-[acp] + Malonyl-[acyl-carrier protein] <=> 3-Oxohexadecanoyl-[acp]. Tetradecanoyl-[acp] + Malonyl-[acyl-carrier protein] <=> 3-Oxohexadecanoyl-[acp] + CO2 + Acyl-carrier protein (R04968, EC 2.3.1.179). Catalysed by 3-oxoacyl-[acyl-carrier-protein] synthase II: fabF.
26) 3-Oxohexadecanoyl-[acp] <=> (3R)-3-Hydroxypalmitoyl-[acyl-carrier protein]. (3R)-3-Hydroxypalmitoyl-[acyl-carrier protein] + NADP+ <=> 3-Oxohexadecanoyl-[acp] + NADPH + H+ (R04543, EC 1.1.1.100). Catalysed by 3-oxoacyl-[acyl-carrier protein] reductase: fabG_1, bacC, fabG_2.
27) (3R)-3-Hydroxypalmitoyl-[acyl-carrier protein] <=> trans-Hexadec-2-enoyl-[acp]. (3R)-3-Hydroxypalmitoyl-[acyl-carrier protein] <=> trans-Hexadec-2-enoyl-[acp] + H2O (R04544, EC 4.2.1.59). Catalysed by 3-hydroxyacyl-[acyl-carrier-protein] dehydratase: fabZ_1, fabZ_2.
28) trans-Hexadec-2-enoyl-[acp] <=> Hexadecanoyl-[acp]. Hexadecanoyl-[acp] + NAD+ <=> trans-Hexadec-2-enoyl-[acp] + NADH + H+ (R04969, EC 1.3.1.9). Catalysed by enoyl-[acyl-carrier protein] reductase I: fabI. Alternatively: Hexadecanoyl-[acp] + NADP+ <=> trans-Hexadec-2-enoyl-[acp] + NADPH + H+ (R04970, EC 1.3.1.10). Catalysed by enoyl-[acyl-carrier protein] reductase I: fabI.

Tetrahydrofolate biosynthesis, GTP => THF (module M00126, complete in this genome):
1) GTP <=> Formamidopyrimidine nucleoside triphosphate. GTP + H2O <=> Formamidopyrimidine nucleoside triphosphate (R00428, EC 3.5.4.16). Catalysed by GTP cyclohydrolase IA: folE (lgb_01124).
2) Formamidopyrimidine nucleoside triphosphate <=> 2,5-Diaminopyrimidine nucleoside triphosphate. Formamidopyrimidine nucleoside triphosphate + H2O <=> 2,5-Diaminopyrimidine nucleoside triphosphate + Formate (R05046, EC 3.5.4.16). Catalysed by GTP cyclohydrolase IA: folE.
3) 2,5-Diaminopyrimidine nucleoside triphosphate <=> 2,5-Diamino-6-(5'-triphosphoryl-3',4'-trihydroxy-2'-oxopentyl)-amino-4-oxopyrimidine (R05048, EC 3.5.4.16). Catalysed by GTP cyclohydrolase IA: folE.
4) 2,5-Diamino-6-(5'-triphosphoryl-3',4'-trihydroxy-2'-oxopentyl)-amino-4-oxopyrimidine <=> 7,8-Dihydroneopterin 3'-triphosphate. 7,8-Dihydroneopterin 3'-triphosphate + H2O <=> 2,5-Diamino-6-(5'-triphosphoryl-3',4'-trihydroxy-2'-oxopentyl)-amino-4-oxopyrimidine (R04639, EC 3.5.4.16). Catalysed by GTP cyclohydrolase IA: folE.
5) 7,8-Dihydroneopterin 3'-triphosphate <=> Dihydroneopterin phosphate. 7,8-Dihydroneopterin 3'-triphosphate + H2O <=> Dihydroneopterin phosphate + Diphosphate (R04638, EC 3.6.1.67). Catalysed by dihydroneopterin triphosphate pyrophosphohydrolase: folQ (lgb_01122).
6) Dihydroneopterin phosphate <=> 7,8-Dihydroneopterin. Reaction R04621.
7) 7,8-Dihydroneopterin <=> 6-(Hydroxymethyl)-7,8-dihydropterin. 7,8-Dihydroneopterin <=> Glycolaldehyde + 6-(Hydroxymethyl)-7,8-dihydropterin (R03504, EC 4.1.2.25). Catalysed by 7,8-dihydroneopterin aldolase/epimerase/oxygenase: folB (lgb_01125).
8) 6-(Hydroxymethyl)-7,8-dihydropterin <=> 6-Hydroxymethyl-7,8-dihydropterin diphosphate. ATP + 6-(Hydroxymethyl)-7,8-dihydropterin <=> AMP + 6-Hydroxymethyl-7,8-dihydropterin diphosphate (R03503, EC 2.7.6.3). Catalysed by 2-amino-4-hydroxy-6-hydroxymethyldihydropteridine diphosphokinase: folE.
9) From the product of step 7: 6-(Hydroxymethyl)-7,8-dihydropterin <=> Dihydropteroate. 6-(Hydroxymethyl)-7,8-dihydropterin + 4-Aminobenzoate <=> Dihydropteroate + H2O (R03066, EC 2.5.1.15). Catalysed by dihydropteroate synthase: lgb_01123.
10) From the product of step 8: 6-Hydroxymethyl-7,8-dihydropterin diphosphate <=> Dihydropteroate. 6-Hydroxymethyl-7,8-dihydropterin diphosphate + 4-Aminobenzoate <=> Diphosphate + Dihydropteroate (R03067, EC 2.5.1.15). Catalysed by dihydropteroate synthase: lgb_01123.
11) Dihydropteroate <=> Dihydrofolate. ATP + Dihydropteroate + L-Glutamate <=> ADP + Orthophosphate + Dihydrofolate (R02237, EC 6.3.2.12, 6.3.2.17). Catalysed by dihydrofolate synthase / folylpolyglutamate synthase: fpgS (lgb_01121).
12) Dihydrofolate <=> Tetrahydrofolate. Tetrahydrofolate + NAD+ <=> Dihydrofolate + NADH + H+ (R00936, EC 1.5.1.3). Catalysed by dihydrofolate reductase: dhfR (lgb_01128). Alternatively: Tetrahydrofolate + NADP+ <=> Dihydrofolate + NADPH + H+ (R00939, EC 1.5.1.3). Catalysed by dihydrofolate reductase: dhfR.

De novo purine biosynthesis, PRPP + glutamine => IMP (module M00048, complete in this genome):
1) 5-Phospho-alpha-D-ribose 1-diphosphate + L-Glutamine <=> 5-Phosphoribosylamine. 5-Phosphoribosylamine + Diphosphate + L-Glutamate <=> L-Glutamine + 5-Phospho-alpha-D-ribose 1-diphosphate + H2O (R01072, EC 2.4.2.14). Catalysed by amidophosphoribosyltransferase: purF (lgb_01214).
2) 5-Phosphoribosylamine <=> 5'-Phosphoribosylglycinamide. ATP + 5-Phosphoribosylamine + Glycine <=> ADP + Orthophosphate + 5'-Phosphoribosylglycinamide (R04144, EC 6.3.4.13). Catalysed by phosphoribosylamine---glycine ligase: purD (lgb_01205).
3) 5'-Phosphoribosylglycinamide <=> 5'-Phosphoribosyl-N-formylglycinamide. 10-Formyltetrahydrofolate + 5'-Phosphoribosylglycinamide <=> Tetrahydrofolate + 5'-Phosphoribosyl-N-formylglycinamide (R04325, EC 2.1.2.2). Catalysed by phosphoribosylglycinamide formyltransferase 1: purN (lgb_01212).
4) 5'-Phosphoribosyl-N-formylglycinamide <=> 2-(Formamido)-N1-(5'-phosphoribosyl)acetamidine. ATP + 5'-Phosphoribosyl-N-formylglycinamide + L-Glutamine + H2O <=> ADP + Orthophosphate + 2-(Formamido)-N1-(5'-phosphoribosyl)acetamidine + L-Glutamate (R04463, EC 6.3.5.3). Catalysed by phosphoribosylformylglycinamidine synthase subunit PurS: purS (lgb_01217); phosphoribosylformylglycinamidine synthase subunit PurQ / glutaminase: purQ (lgb_01216); phosphoribosylformylglycinamidine synthase subunit PurL: purL (lgb_01215).
5) 2-(Formamido)-N1-(5'-phosphoribosyl)acetamidine <=> Aminoimidazole ribotide. ATP + 2-(Formamido)-N1-(5'-phosphoribosyl)acetamidine <=> ADP + Orthophosphate + Aminoimidazole ribotide (R04208, EC 6.3.3.1). Catalysed by phosphoribosylformylglycinamidine cyclo-ligase: purM (lgb_01213).
6) Aminoimidazole ribotide <=> 5-Carboxyamino-1-(5-phospho-D-ribosyl)imidazole. ATP + Aminoimidazole ribotide + HCO3- <=> ADP + Orthophosphate + 5-Carboxyamino-1-(5-phospho-D-ribosyl)imidazole (R07404, EC 6.3.4.18). Catalysed by 5-(carboxyamino)imidazole ribonucleotide synthase: purK (lgb_01203).
7) 5-Carboxyamino-1-(5-phospho-D-ribosyl)imidazole <=> 1-(5-Phospho-D-ribosyl)-5-amino-4-imidazolecarboxylate (R07405, EC 5.4.99.18). Catalysed by 5-(carboxyamino)imidazole ribonucleotide mutase: purE (lgb_01204).
8) 1-(5-Phospho-D-ribosyl)-5-amino-4-imidazolecarboxylate <=> 1-(5'-Phosphoribosyl)-5-amino-4-(N-succinocarboxamide)-imidazole. ATP + 1-(5-Phospho-D-ribosyl)-5-amino-4-imidazolecarboxylate + L-Aspartate <=> ADP + Orthophosphate + 1-(5'-Phosphoribosyl)-5-amino-4-(N-succinocarboxamide)-imidazole (R04591, EC 6.3.2.6). Catalysed by phosphoribosylaminoimidazole-succinocarboxamide synthase: purC (lgb_01218).
9) 1-(5'-Phosphoribosyl)-5-amino-4-(N-succinocarboxamide)-imidazole <=> 1-(5'-Phosphoribosyl)-5-amino-4-imidazolecarboxamide. 1-(5'-Phosphoribosyl)-5-amino-4-(N-succinocarboxamide)-imidazole <=> Fumarate + 1-(5'-Phosphoribosyl)-5-amino-4-imidazolecarboxamide (R04559, EC 4.3.2.2). Catalysed by adenylosuccinate lyase: purB (lgb_00557).
10) 1-(5'-Phosphoribosyl)-5-amino-4-imidazolecarboxamide <=> 1-(5'-Phosphoribosyl)-5-formamido-4-imidazolecarboxamide. 10-Formyltetrahydrofolate + 1-(5'-Phosphoribosyl)-5-amino-4-imidazolecarboxamide <=> Tetrahydrofolate + 1-(5'-Phosphoribosyl)-5-formamido-4-imidazolecarboxamide (R04560, EC 2.1.2.3). Catalysed by phosphoribosylaminoimidazolecarboxamide formyltransferase / IMP cyclohydrolase: purH (lgb_01211).
11) 1-(5'-Phosphoribosyl)-5-formamido-4-imidazolecarboxamide <=> IMP. IMP + H2O <=> 1-(5'-Phosphoribosyl)-5-formamido-4-imidazolecarboxamide (R01127, EC 3.5.4.10). Catalysed by phosphoribosylaminoimidazolecarboxamide formyltransferase / IMP cyclohydrolase: purH.

Glycolysis (Embden-Meyerhof pathway), glucose => pyruvate (module M00001, complete in this genome):
1) alpha-D-Glucose <=> alpha-D-Glucose 6-phosphate. ATP + alpha-D-Glucose <=> ADP + alpha-D-Glucose 6-phosphate (R01786, EC 2.7.1.2). Catalysed by glucokinase: glcK (lgb_01799).
2) alpha-D-Glucose 6-phosphate <=> D-Fructose 6-phosphate (R13199, EC 5.3.1.9). Catalysed by glucose-6-phosphate isomerase: pgi (lgb_01923).
3) D-Fructose 6-phosphate <=> D-Fructose 1,6-bisphosphate. ATP + D-Fructose 6-phosphate <=> ADP + D-Fructose 1,6-bisphosphate (R00756, EC 2.7.1.11). Catalysed by 6-phosphofructokinase 1: pfkA (lgb_00653).
4) D-Fructose 1,6-bisphosphate <=> Glycerone phosphate + D-Glyceraldehyde 3-phosphate (R01068, EC 4.1.2.13). Catalysed by fructose-bisphosphate aldolase, class II: fba_2 (lgb_01722).
5) Glycerone phosphate <=> D-Glyceraldehyde 3-phosphate. D-Glyceraldehyde 3-phosphate <=> Glycerone phosphate (R01015, EC 5.3.1.1). Catalysed by triosephosphate isomerase (TIM): tpiA (lgb_00685).
6) D-Glyceraldehyde 3-phosphate <=> 3-Phospho-D-glyceroyl phosphate. D-Glyceraldehyde 3-phosphate + Orthophosphate + NAD+ <=> 3-Phospho-D-glyceroyl phosphate + NADH + H+ (R01061, EC 1.2.1.12). Catalysed by glyceraldehyde 3-phosphate dehydrogenase (phosphorylating): gap (lgb_01985).
7) 3-Phospho-D-glyceroyl phosphate <=> 3-Phospho-D-glycerate. ATP + 3-Phospho-D-glycerate <=> ADP + 3-Phospho-D-glyceroyl phosphate (R01512, EC 2.7.2.3). Catalysed by phosphoglycerate kinase: pgk (lgb_01874).
8) 3-Phospho-D-glycerate <=> 2-Phospho-D-glycerate. 2-Phospho-D-glycerate <=> 3-Phospho-D-glycerate (R01518, EC 5.4.2.11). Catalysed by 2,3-bisphosphoglycerate-dependent phosphoglycerate mutase: gpmA_1 (lgb_00214).
9) 2-Phospho-D-glycerate <=> Phosphoenolpyruvate. 2-Phospho-D-glycerate <=> Phosphoenolpyruvate + H2O (R00658, EC 4.2.1.11). Catalysed by enolase 1/2/3: eno (lgb_01499).
10) Phosphoenolpyruvate <=> Pyruvate. ATP + Pyruvate <=> ADP + Phosphoenolpyruvate (R00200, EC 2.7.1.40). Catalysed by pyruvate kinase: pyk (lgb_00654).

Menaquinone biosynthesis, chorismate (+ polyprenyl-PP) => menaquinol (module M00116, complete in this genome):
1) Chorismate <=> Isochorismate (R01717, EC 5.4.4.2). Catalysed by menaquinone-specific isochorismate synthase: menF (lgb_01390).
2) Isochorismate <=> 2-Succinyl-5-enolpyruvyl-6-hydroxy-3-cyclohexene-1-carboxylate. Isochorismate + 2-Oxoglutarate <=> 2-Succinyl-5-enolpyruvyl-6-hydroxy-3-cyclohexene-1-carboxylate + CO2 (R08165, EC 2.2.1.9). Catalysed by 2-succinyl-5-enolpyruvyl-6-hydroxy-3-cyclohexene-1-carboxylate synthase: menD (lgb_01391).
3) 2-Succinyl-5-enolpyruvyl-6-hydroxy-3-cyclohexene-1-carboxylate <=> (1R,6R)-6-Hydroxy-2-succinylcyclohexa-2,4-diene-1-carboxylate. 2-Succinyl-5-enolpyruvyl-6-hydroxy-3-cyclohexene-1-carboxylate <=> (1R,6R)-6-Hydroxy-2-succinylcyclohexa-2,4-diene-1-carboxylate + Pyruvate (R08166, EC 4.2.99.20). Catalysed by 2-succinyl-6-hydroxy-2,4-cyclohexadiene-1-carboxylate synthase: menH_3 (lgb_01392).
4) (1R,6R)-6-Hydroxy-2-succinylcyclohexa-2,4-diene-1-carboxylate <=> 2-Succinylbenzoate. 2-Succinylbenzoate + H2O <=> (1R,6R)-6-Hydroxy-2-succinylcyclohexa-2,4-diene-1-carboxylate (R04031, EC 4.2.1.113). Catalysed by o-succinylbenzoate synthase: menC (lgb_01395).
5) 2-Succinylbenzoate <=> 2-Succinylbenzoyl-CoA. ATP + 2-Succinylbenzoate + CoA <=> AMP + Diphosphate + 2-Succinylbenzoyl-CoA (R04030, EC 6.2.1.26). Catalysed by o-succinylbenzoate---CoA ligase: menE (lgb_01394).
6) 2-Succinylbenzoyl-CoA <=> 1,4-Dihydroxy-2-naphthoyl-CoA. 2-Succinylbenzoyl-CoA <=> 1,4-Dihydroxy-2-naphthoyl-CoA + H2O (R07263, EC 4.1.3.36). Catalysed by naphthoate synthase: menB (lgb_01393).
7) 1,4-Dihydroxy-2-naphthoyl-CoA <=> 1,4-Dihydroxy-2-naphthoate. 1,4-Dihydroxy-2-naphthoyl-CoA + H2O <=> 1,4-Dihydroxy-2-naphthoate + CoA (R07262, EC 3.1.2.28). Catalysed by 1,4-dihydroxy-2-naphthoyl-CoA hydrolase: lgb_01396.
8) 1,4-Dihydroxy-2-naphthoate + all-trans-Polyprenyl diphosphate <=> Demethylmenaquinol. all-trans-Polyprenyl diphosphate + 1,4-Dihydroxy-2-naphthoate <=> Demethylmenaquinol + Diphosphate + CO2 (R10757, EC 2.5.1.74). Catalysed by 1,4-dihydroxy-2-naphthoate polyprenyltransferase: menA_1 (lgb_00110).
9) Demethylmenaquinol <=> Menaquinol. Demethylmenaquinol + S-Adenosyl-L-methionine <=> Menaquinol + S-Adenosyl-L-homocysteine (R09736, EC 2.1.1.163). Catalysed by demethylmenaquinone methyltransferase / 2-methoxy-6-polyprenyl-1,4-benzoquinol methylase: menG (lgb_01482).

Deoxyribonucleotide biosynthesis, ADP/GDP/CDP/UDP => dATP/dGTP/dCTP/dUTP (module M00053, complete in this genome):
1) ADP <=> dADP. dADP + Thioredoxin disulfide + H2O <=> Thioredoxin + ADP (R02017, EC 1.17.4.1). Catalysed by ribonucleoside-diphosphate reductase alpha chain: nrdE2 (lgb_00666); ribonucleoside-diphosphate reductase beta chain: nrdF2 (lgb_00665).
2) dADP <=> dATP. ATP + dADP <=> ADP + dATP (R01137, EC 2.7.4.6). Catalysed by nucleoside-diphosphate kinase: ndk (lgb_00985).
3) New starting compound: GDP <=> dGDP. dGDP + Thioredoxin disulfide + H2O <=> GDP + Thioredoxin (R02019, EC 1.17.4.1). Catalysed by ribonucleoside-diphosphate reductase alpha chain: nrdE2; ribonucleoside-diphosphate reductase beta chain: nrdF2.
4) dGDP <=> dGTP. ATP + dGDP <=> ADP + dGTP (R01857, EC 2.7.4.6). Catalysed by nucleoside-diphosphate kinase: ndk.
5) New starting compound: CDP <=> dCDP. dCDP + Thioredoxin disulfide + H2O <=> Thioredoxin + CDP (R02024, EC 1.17.4.1). Catalysed by ribonucleoside-diphosphate reductase alpha chain: nrdE2; ribonucleoside-diphosphate reductase beta chain: nrdF2.
6) dCDP <=> dCTP. ATP + dCDP <=> ADP + dCTP (R02326, EC 2.7.4.6). Catalysed by nucleoside-diphosphate kinase: ndk.
7) New starting compound: UDP <=> dUDP. dUDP + Thioredoxin disulfide + H2O <=> Thioredoxin + UDP (R02018, EC 1.17.4.1). Catalysed by ribonucleoside-diphosphate reductase alpha chain: nrdE2; ribonucleoside-diphosphate reductase beta chain: nrdF2.
8) dUDP <=> dUTP. ATP + dUDP <=> ADP + dUTP (R02331, EC 2.7.4.6). Catalysed by nucleoside-diphosphate kinase: ndk.

UDP-MurNAc biosynthesis, Fru-6P => UDP-MurNAc (module M00995, complete in this genome):
1) D-Fructose 6-phosphate <=> D-Glucosamine 6-phosphate. L-Glutamine + D-Fructose 6-phosphate <=> L-Glutamate + D-Glucosamine 6-phosphate (R00768, EC 2.6.1.16). Catalysed by glutamine---fructose-6-phosphate transaminase (isomerizing): glmS (lgb_01119).
2) D-Glucosamine 6-phosphate <=> alpha-D-Glucosamine 1-phosphate. alpha-D-Glucosamine 1-phosphate <=> D-Glucosamine 6-phosphate (R02060, EC 5.4.2.10). Catalysed by phosphoglucosamine mutase: glmM (lgb_00312).
3) alpha-D-Glucosamine 1-phosphate <=> N-Acetyl-alpha-D-glucosamine 1-phosphate. Acetyl-CoA + alpha-D-Glucosamine 1-phosphate <=> CoA + N-Acetyl-alpha-D-glucosamine 1-phosphate (R05332, EC 2.3.1.157). Catalysed by bifunctional UDP-N-acetylglucosamine pyrophosphorylase / glucosamine-1-phosphate N-acetyltransferase: glmU (lgb_01696).
4) N-Acetyl-alpha-D-glucosamine 1-phosphate <=> UDP-N-acetyl-alpha-D-glucosamine. UTP + N-Acetyl-alpha-D-glucosamine 1-phosphate <=> Diphosphate + UDP-N-acetyl-alpha-D-glucosamine (R00416, EC 2.7.7.23). Catalysed by bifunctional UDP-N-acetylglucosamine pyrophosphorylase / glucosamine-1-phosphate N-acetyltransferase: glmU.
5) UDP-N-acetyl-alpha-D-glucosamine <=> UDP-N-acetyl-3-(1-carboxyvinyl)-D-glucosamine. Phosphoenolpyruvate + UDP-N-acetyl-alpha-D-glucosamine <=> UDP-N-acetyl-3-(1-carboxyvinyl)-D-glucosamine + Orthophosphate (R00660, EC 2.5.1.7). Catalysed by UDP-N-acetylglucosamine 1-carboxyvinyltransferase: murA1_1 (lgb_00344), murA1_2 (lgb_01815).
6) UDP-N-acetyl-3-(1-carboxyvinyl)-D-glucosamine <=> UDP-N-acetylmuramate. UDP-N-acetylmuramate + NAD+ <=> UDP-N-acetyl-3-(1-carboxyvinyl)-D-glucosamine + NADH + H+ (R03191, EC 1.3.1.98). Catalysed by UDP-N-acetylmuramate dehydrogenase: murB (lgb_00914). Alternatively: UDP-N-acetylmuramate + NADP+ <=> UDP-N-acetyl-3-(1-carboxyvinyl)-D-glucosamine + NADPH + H+ (R03192, EC 1.3.1.98). Catalysed by UDP-N-acetylmuramate dehydrogenase: murB.

Pyrimidine deoxyribonucleotide biosynthesis, UDP => dTTP (module M00938, complete in this genome):
1) UDP <=> dUDP. Reaction R02018 (nrdE2, nrdF2), as in step 7 of module M00053.
2) dUDP <=> dUTP. Reaction R02331 (ndk), as in step 8 of module M00053.
3) dUTP <=> dUMP. dUTP + H2O <=> dUMP + Diphosphate (R02100, EC 3.6.1.23). Catalysed by dUTP diphosphatase: dut (lgb_00098).
4) dUMP <=> dTMP. dUMP + 5,10-Methylenetetrahydrofolate <=> Dihydrofolate + dTMP (R02101, EC 2.1.1.45). Catalysed by thymidylate synthase: thyA (lgb_01221).
5) dTMP <=> dTDP. ATP + dTMP <=> ADP + dTDP (R02094, EC 2.7.4.9). Catalysed by dTMP kinase: tmk (lgb_00278).
6) dTDP <=> dTTP. ATP + dTDP <=> ADP + dTTP (R02093, EC 2.7.4.6). Catalysed by nucleoside-diphosphate kinase: ndk.

Guanine ribonucleotide biosynthesis, IMP => GDP,GTP (module M00050, complete in this genome):
1) IMP <=> Xanthosine 5'-phosphate. IMP + NAD+ + H2O <=> Xanthosine 5'-phosphate + NADH + H+ (R01130, EC 1.1.1.205). Catalysed by IMP dehydrogenase: guaB (lgb_00141).
2) Xanthosine 5'-phosphate <=> GMP. ATP + Xanthosine 5'-phosphate + Ammonia <=> AMP + Diphosphate + GMP (R01230, EC 6.3.5.2). Catalysed by GMP synthase (glutamine-hydrolysing): guaA (lgb_01197). Alternatively: ATP + Xanthosine 5'-phosphate + L-Glutamine + H2O <=> AMP + Diphosphate + GMP + L-Glutamate (R01231, EC 6.3.5.2). Catalysed by GMP synthase (glutamine-hydrolysing): guaA.
3) GMP <=> GDP. ATP + GMP <=> ADP + GDP (R00332, EC 2.7.4.8). Catalysed by guanylate kinase: gmk (lgb_01708).
4) GDP <=> GTP. ATP + GDP <=> ADP + GTP (R00330, EC 2.7.4.6). Catalysed by nucleoside-diphosphate kinase: ndk.

Pyrimidine ribonucleotide biosynthesis, UMP => UDP/UTP,CDP/CTP (module M00052, complete in this genome):
1) UMP <=> UDP. ATP + UMP <=> ADP + UDP (R00158, EC 2.7.4.22). Catalysed by uridylate kinase: pyrH (lgb_01792).
2) UDP <=> UTP. ATP + UDP <=> ADP + UTP (R00156, EC 2.7.4.6). Catalysed by nucleoside-diphosphate kinase: ndk.
3) UTP <=> CTP. ATP + UTP + Ammonia <=> ADP + Orthophosphate + CTP (R00571, EC 6.3.4.2). Catalysed by CTP synthase: pyrG (lgb_00325). Alternatively: ATP + UTP + L-Glutamine + H2O <=> ADP + Orthophosphate + CTP + L-Glutamate (R00573, EC 6.3.4.2). Catalysed by CTP synthase: pyrG.
4) CTP <=> CDP. ATP + CDP <=> ADP + CTP (R00570, EC 2.7.4.6). Catalysed by nucleoside-diphosphate kinase: ndk.

Pentose phosphate pathway, oxidative phase, glucose-6P => ribulose-5P (module M00006, complete in this genome):
1) beta-D-Glucose 6-phosphate <=> D-Glucono-1,5-lactone 6-phosphate. beta-D-Glucose 6-phosphate + NADP+ <=> D-Glucono-1,5-lactone 6-phosphate + NADPH + H+ (R02736, EC 1.1.1.363, 1.1.1.49). Catalysed by glucose-6-phosphate 1-dehydrogenase: zwf (lgb_01968). Alternatively: beta-D-Glucose 6-phosphate + NAD+ <=> D-Glucono-1,5-lactone 6-phosphate + NADH + H+ (R10907, EC 1.1.1.363). Catalysed by glucose-6-phosphate 1-dehydrogenase: zwf.
2) D-Glucono-1,5-lactone 6-phosphate <=> 6-Phospho-D-gluconate. D-Glucono-1,5-lactone 6-phosphate + H2O <=> 6-Phospho-D-gluconate (R02035, EC 3.1.1.31). Catalysed by 6-phosphogluconolactonase: pgl (lgb_01918).
3) 6-Phospho-D-gluconate <=> D-Ribulose 5-phosphate. 6-Phospho-D-gluconate + NADP+ <=> D-Ribulose 5-phosphate + CO2 + NADPH + H+ (R01528, EC 1.1.1.44). Catalysed by 6-phosphogluconate dehydrogenase: lgb_00547, lgb_01286, gnd (lgb_01518). Alternatively: 6-Phospho-D-gluconate + NAD+ <=> D-Ribulose 5-phosphate + CO2 + NADH + H+ (R10221, EC 1.1.1.343). Catalysed by 6-phosphogluconate dehydrogenase: lgb_00547, lgb_01286, gnd.

Adenine ribonucleotide biosynthesis, IMP => ADP,ATP (module M00049, complete in this genome):
1) IMP <=> N6-(1,2-Dicarboxyethyl)-AMP. GTP + IMP + L-Aspartate <=> GDP + Orthophosphate + N6-(1,2-Dicarboxyethyl)-AMP (R01135, EC 6.3.4.4). Catalysed by adenylosuccinate synthase: purA (lgb_01745).
2) N6-(1,2-Dicarboxyethyl)-AMP <=> AMP. N6-(1,2-Dicarboxyethyl)-AMP <=> Fumarate + AMP (R01083, EC 4.3.2.2). Catalysed by adenylosuccinate lyase: purB.
3) AMP <=> ADP. ATP + AMP <=> 2 ADP (R00127, EC 2.7.4.3). Catalysed by adenylate kinase: adk (lgb_00184).
4) ADP <=> ATP. ATP + NDP <=> ADP + Nucleoside triphosphate (R00331, EC 2.7.4.6). Catalysed by nucleoside-diphosphate kinase: ndk.

C1-unit interconversion, prokaryotes (module M00140, complete in this genome):
1) Tetrahydrofolate <=> 5,10-Methylenetetrahydrofolate. 5,10-Methylenetetrahydrofolate + Glycine + H2O <=> Tetrahydrofolate + L-Serine (R00945, EC 2.1.2.1). Catalysed by glycine hydroxymethyltransferase: glyA (lgb_01533).
2) 5,10-Methylenetetrahydrofolate <=> 5,10-Methenyltetrahydrofolate. 5,10-Methylenetetrahydrofolate + NADP+ <=> 5,10-Methenyltetrahydrofolate + NADPH (R01220, EC 1.5.1.5). Catalysed by methylenetetrahydrofolate dehydrogenase (NADP+) / methenyltetrahydrofolate cyclohydrolase: folD (lgb_00574).
3) 5,10-Methenyltetrahydrofolate <=> 10-Formyltetrahydrofolate. 5,10-Methenyltetrahydrofolate + H2O <=> 10-Formyltetrahydrofolate + H+ (R01655, EC 3.5.4.9). Catalysed by methylenetetrahydrofolate dehydrogenase (NADP+) / methenyltetrahydrofolate cyclohydrolase: folD.
4) 10-Formyltetrahydrofolate <=> Tetrahydrofolate. Tetrahydrofolate + Formate + ATP <=> ADP + Orthophosphate + 10-Formyltetrahydrofolate (R00943, EC 6.3.4.3). Catalysed by formate--tetrahydrofolate ligase: fhs1 (lgb_00766).

Coenzyme A biosynthesis, pantothenate => CoA (module M00120, complete in this genome):
1) Pantothenate <=> D-4'-Phosphopantothenate. ATP + Pantothenate <=> ADP + D-4'-Phosphopantothenate (R03018, EC 2.7.1.33). Catalysed by type I pantothenate kinase: coaA (lgb_01196).
2) D-4'-Phosphopantothenate <=> (R)-4'-Phosphopantothenoyl-L-cysteine. CTP + D-4'-Phosphopantothenate + L-Cysteine <=> CMP + Diphosphate + (R)-4'-Phosphopantothenoyl-L-cysteine (R04231, EC 6.3.2.5). Catalysed by phosphopantothenate---cysteine ligase (CTP): coaBC_1 (lgb_01630).
3) (R)-4'-Phosphopantothenoyl-L-cysteine <=> Pantetheine 4'-phosphate. (R)-4'-Phosphopantothenoyl-L-cysteine <=> Pantetheine 4'-phosphate + CO2 (R03269, EC 4.1.1.36). Catalysed by phosphopantothenoylcysteine decarboxylase: coaBC_2 (lgb_01631).
4) Pantetheine 4'-phosphate <=> Dephospho-CoA. ATP + Pantetheine 4'-phosphate <=> Diphosphate + Dephospho-CoA (R03035, EC 2.7.7.3). Catalysed by pantetheine-phosphate adenylyltransferase: coaD (lgb_01921).
5) Dephospho-CoA <=> CoA. ATP + Dephospho-CoA <=> ADP + CoA (R00130, EC 2.7.1.24). Catalysed by dephospho-CoA kinase: coaE (lgb_00363).

Galactose degradation, Leloir pathway, galactose => alpha-D-glucose-1P (module M00632, complete in this genome):
1) D-Galactose <=> alpha-D-Galactose (R10619, EC 5.1.3.3). Catalysed by aldose 1-epimerase: galM (lgb_01765).
2) alpha-D-Galactose <=> alpha-D-Galactose 1-phosphate. ATP + alpha-D-Galactose <=> ADP + alpha-D-Galactose 1-phosphate (R01092, EC 2.7.1.6). Catalysed by galactokinase: galK_2 (lgb_01764).
3) alpha-D-Galactose 1-phosphate + UDP-glucose <=> UDP-alpha-D-galactose + D-Glucose 1-phosphate. UDP-glucose + alpha-D-Galactose 1-phosphate <=> D-Glucose 1-phosphate + UDP-alpha-D-galactose (R00955, EC 2.7.7.12). Catalysed by UDPglucose--hexose-1-phosphate uridylyltransferase: galT (lgb_01763).
4) UDP-alpha-D-galactose <=> UDP-glucose. UDP-glucose <=> UDP-alpha-D-galactose (R00291, EC 5.1.3.2). Catalysed by UDP-glucose 4-epimerase: galE (lgb_01762).

Fatty acid biosynthesis, initiation (module M00082, complete in this genome):
1) Acetyl-CoA <=> Malonyl-CoA. ATP + Acetyl-CoA + HCO3- <=> ADP + Orthophosphate + Malonyl-CoA (R00742, EC 6.4.1.2). Catalysed by acetyl-CoA carboxylase, biotin carboxylase subunit: accC (lgb_00526); acetyl-CoA carboxylase carboxyl transferase subunit alpha: accA (lgb_00529); acetyl-CoA carboxylase carboxyl transferase subunit beta: accD (lgb_00528); acetyl-CoA carboxylase biotin carboxyl carrier protein: accB (lgb_00524).
